SRR9205544.asm1 (Gibbons-Lab/2021_microbiome_course_data): Transport, Outer Membrane
Organism: an organism or community that the file does not name
38 reactions and 10 genes.
The model file names no subsystems; reactions are grouped by the subsystem or pathway that their identifiers have in BiGG, VMH, KEGG or MetaCyc, so a group may be only a fragment of its pathway.

1. 1,4-alpha-D-glucan transport via diffusion (extracellular to periplasm) irreversible, EC 2.4.1.161
   1,4-alpha-D-glucan [extracellular space] → 1,4-alpha-D-glucan [periplasm]

2. 2 5 diketo D gluconate transport via diffusion  extracellular to periplasm
   2,5-diketo-D-gluconate [extracellular space] ⇌ 2,5-diketo-D-gluconate [periplasm]

3. Ampicilin transport  extracellular
   Ampicillin [extracellular space] ⇌ Ampicillin [periplasm]

4. L Carnosine transport via diffusion  extracellular to periplasm
   L-Carnosine [extracellular space] ⇌ L-Carnosine [periplasm]

5. Chloramphenicol transport via TolC system
   Chloramphenicol [periplasm] + H+ [periplasm] → Chloramphenicol [extracellular space] + H+ [cytosol]
   Genes: k141_101_31 or (k141_88_34 and k141_99_59) or (k141_92_302 and k141_99_58 and k141_99_59)

6. Co transport via diffusion (extracellular to periplasm)
   Carbon monoxide [extracellular space] ⇌ Carbon monoxide [periplasm]
   Genes: none (spontaneous)

7. Doxorubicin transport via TolC system
   Doxorubicin [periplasm] + H+ [periplasm] → Doxorubicin [extracellular space] + H+ [cytosol]
   Genes: k141_88_34 and k141_99_59

8. Ferric-dicitrate transport via ton system (extracellular)
   Fe(III)dicitrate [extracellular space] + H+ [periplasm] → Fe(III)dicitrate [periplasm] + H+ [cytosol]
   Genes: k141_35_15

9. Fe-enterobactin transport via ton system (extracellular)
   Fe-enterobactin [extracellular space] + H+ [periplasm] → Fe-enterobactin [periplasm] + H+ [cytosol]
   Genes: k141_91_148 or k141_92_7

10. Fusidic acid transport via TolC system
   Fusidic acid [periplasm] + H+ [periplasm] → Fusidic acid [extracellular space] + H+ [cytosol]
   Genes: k141_88_34 and k141_99_59

11. S 3 Hydroxyacetylthio acid transport diffusion C40  extracellularperiplasm
   3 Hydroxy 4 acetylthiobutanoic acid [periplasm] ⇌ 3 Hydroxy 4 acetylthiobutanoic acid [extracellular space]

12. 1-O-methyl-Beta-D-glucuronate via diffusion (extracellular)
   1-O-methyl-Beta-D-glucuronate [extracellular space] ⇌ 1-O-methyl-Beta-D-glucuronate [periplasm]

13. M xylene  outer membrane porin transport
   M-Xylene [extracellular space] ⇌ M-Xylene [periplasm]

14. Nitrogen exchange, diffusion (extra-organism to periplasm)
   Nitrogen [extracellular space] ⇌ Nitrogen [periplasm]

15. Pentanoate transport via diffusion (extracellular to periplasm)
   Pentanoate [extracellular space] ⇌ Pentanoate [periplasm]

16. P xylene  outer membrane porin transport
   P-methyltoluene [extracellular space] ⇌ P-methyltoluene [periplasm]

17. R 3 Hydroxy acid transport diffusion C120  extracellular to periplasm
   3 Hydroxydodecanoic acid [periplasm] ⇌ 3 Hydroxydodecanoic acid [extracellular space]

18. R 3 Hydroxy acid transport diffusion C121d6  extracellular to periplasm
   3 Hydroxydodecanoic 6 en acid [periplasm] ⇌ 3 Hydroxydodecanoic 6 en acid [extracellular space]

19. R 3 Hydroxy acid transport diffusion C121  extracellularperiplasm
   3 Hydroxydodecanoic 5 en acid [periplasm] ⇌ 3 Hydroxydodecanoic 5 en acid [extracellular space]

20. R 3 Hydroxy acid transport diffusion C142  extracellularperiplasm
   3 hydroxy 5Z 8Z tetradecedienic acid [periplasm] ⇌ 3 hydroxy 5Z 8Z tetradecedienic acid [extracellular space]

21. R 3 Hydroxy acid transport diffusion C160  extracellularperiplasm
   3 Hydroxyhexadecanoic acid [periplasm] ⇌ 3 Hydroxyhexadecanoic acid [extracellular space]

22. R 3 Hydroxy acid transport diffusion C50  extracellular to periplasm
   3 Hydroxypentanoic acid [periplasm] ⇌ 3 Hydroxypentanoic acid [extracellular space]

23. R 3 Hydroxy acid transport diffusion C70  extracellular to periplasm
   3 hydroxyheptanoic acid [periplasm] ⇌ 3 hydroxyheptanoic acid [extracellular space]

24. R 3 Hydroxy acid transport diffusion C80  extracellular to periplasm
   3 hydroxyoctanoic acid [periplasm] ⇌ 3 hydroxyoctanoic acid [extracellular space]

25. R 3 Hydroxy acid transport diffusion C90  extracellular to periplasm
   3 hydroxynonanoic acid [periplasm] ⇌ 3 hydroxynonanoic acid [extracellular space]

26. R 3 Hydroxyphenyl acid transport diffusion C40  extracellularperiplasm
   3 Hydroxyphenylbutanoic acid [periplasm] ⇌ 3 Hydroxyphenylbutanoic acid [extracellular space]

27. R 3 Hydroxyphenyl acid transport diffusion C80  extracellularperiplasm
   3 Hydroxy 8 phenyloctanoic acid [periplasm] ⇌ 3 Hydroxy 8 phenyloctanoic acid [extracellular space]

28. R 3 Hydroxyacetylthio acid transport diffusion C40  extracellularperiplasm
   3 Hydroxy 4 acetylthiobutanoic acid [periplasm] ⇌ 3 Hydroxy 4 acetylthiobutanoic acid [extracellular space]

29. R 3 Hydroxyacetylthio acid transport diffusion C60  extracellularperiplasm
   3 Hydroxy 6acetylthiohexanoic acid [periplasm] ⇌ 3 Hydroxy 6acetylthiohexanoic acid [extracellular space]

30. Salmochelin S4 Fe III transport via ton system extracellular
   H+ [periplasm] + Salmochelin-S4-Fe-III [extracellular space] → H+ [cytosol] + Salmochelin-S4-Fe-III [periplasm]
   Genes: k141_28_311 or k141_91_148 or k141_92_7

31. Siroheme ton dependend transport system  extracellular to periplasm
   H+ [periplasm] + Siroheme [extracellular space] → H+ [cytosol] + Siroheme [periplasm]
   Genes: k141_42_8

32. Trinitrotoluene transport via diffusion  extracellular to periplasm  irreversible
   2 4 6 Trinitrotoluene [extracellular space] → 2 4 6 Trinitrotoluene [periplasm]

33. Toluene  outer membrane porin transport
   Toluene [extracellular space] ⇌ Toluene [periplasm]

34. Tetracycline transport via TolC system
   H+ [periplasm] + Tetracycline [periplasm] → H+ [cytosol] + Tetracycline [extracellular space]
   Genes: k141_101_31 or (k141_88_34 and k141_99_59) or (k141_92_302 and k141_99_58 and k141_99_59)

35. Novobiocin transport via diffusion (extracellular to periplasm)
   Novobiocin [extracellular space] ⇌ Novobiocin [periplasm]
   Genes: none (spontaneous)

36. Novobiocin transport via TolC system
   H+ [periplasm] + Novobiocin [periplasm] → H+ [cytosol] + Novobiocin [extracellular space]
   Genes: k141_88_34 and k141_99_59

37. Protoheme transport irreversible out via diffusion (periplasm to extracellular)
   Protoheme [periplasm] → Protoheme [extracellular space]

38. Heme ton dependend transport system  extracellular to periplasm
   H+ [periplasm] + Protoheme [extracellular space] → H+ [cytosol] + Protoheme [periplasm]
   Genes: k141_42_8